Pathway: Fatty acid biosynthesis - Rhodopseudomonas palustris HaA2
KEGG pathway rpb00061
Organism: Rhodopseudomonas palustris HaA2 (Prokaryotes > Bacteria > Alphaproteobacteria > Rhodopseudomonas)
Genes are placed on KEGG's reference pathway by orthology. The organism may not use every step.
Class: Metabolism > Lipid metabolism

[Fatty acid biosynthesis, elongation (module M00083, complete in this genome)]
1) Acetyl-[acyl-carrier protein] + Malonyl-[acyl-carrier protein] => Acetoacetyl-[acp]. Acetyl-[acyl-carrier protein] + Malonyl-[acyl-carrier protein] <=> Acetoacetyl-[acp] + CO2 + Acyl-carrier protein (R04355, EC 2.3.1.179, 2.3.1.41). Catalysed by 3-oxoacyl-[acyl-carrier-protein] synthase I: RPB_0612; 3-oxoacyl-[acyl-carrier-protein] synthase II: RPB_2469, RPB_3355, RPB_3356.
2) Acetoacetyl-[acp] <=> (3R)-3-Hydroxybutanoyl-[acyl-carrier protein]. (3R)-3-Hydroxybutanoyl-[acyl-carrier protein] + NADP+ <=> Acetoacetyl-[acp] + NADPH + H+ (R04533, EC 1.1.1.100). Catalysed by 3-oxoacyl-[acyl-carrier protein] reductase: RPB_0994, RPB_1150, RPB_2467, RPB_3076, RPB_3242, RPB_3849, RPB_3897, RPB_4075, RPB_4527, RPB_4528.
3) (3R)-3-Hydroxybutanoyl-[acyl-carrier protein] <=> But-2-enoyl-[acyl-carrier protein]. (3R)-3-Hydroxybutanoyl-[acyl-carrier protein] <=> But-2-enoyl-[acyl-carrier protein] + H2O (R04428, EC 4.2.1.59). Catalysed by 3-hydroxyacyl-[acyl-carrier protein] dehydratase / trans-2-decenoyl-[acyl-carrier protein] isomerase: RPB_0613; 3-hydroxyacyl-[acyl-carrier-protein] dehydratase: RPB_2818, RPB_3354.
4) But-2-enoyl-[acyl-carrier protein] <=> Butyryl-[acp]. Butyryl-[acp] + NAD+ <=> But-2-enoyl-[acyl-carrier protein] + NADH + H+ (R04429, EC 1.3.1.9). Catalysed by enoyl-[acyl-carrier protein] reductase I: RPB_0611, RPB_1025, RPB_1211. Alternatively: Butyryl-[acp] + NADP+ <=> But-2-enoyl-[acyl-carrier protein] + NADPH + H+ (R04430, EC 1.3.1.10). Catalysed by enoyl-[acyl-carrier protein] reductase I: RPB_0611, RPB_1025, RPB_1211.
5) Butyryl-[acp] + Malonyl-[acyl-carrier protein] => 3-Oxohexanoyl-[acp]. Butyryl-[acp] + Malonyl-[acyl-carrier protein] <=> 3-Oxohexanoyl-[acp] + CO2 + Acyl-carrier protein (R04952, EC 2.3.1.179, 2.3.1.41). Catalysed by 3-oxoacyl-[acyl-carrier-protein] synthase I: RPB_0612; 3-oxoacyl-[acyl-carrier-protein] synthase II: RPB_2469, RPB_3355, RPB_3356.
6) 3-Oxohexanoyl-[acp] <=> (3R)-3-Hydroxyhexanoyl-[acyl-carrier protein]. (3R)-3-Hydroxyhexanoyl-[acyl-carrier protein] + NADP+ <=> 3-Oxohexanoyl-[acp] + NADPH + H+ (R04953, EC 1.1.1.100). Catalysed by 3-oxoacyl-[acyl-carrier protein] reductase: RPB_0994, RPB_1150, RPB_2467, RPB_3076, RPB_3242, RPB_3849, RPB_3897, RPB_4075, RPB_4527, RPB_4528.
7) (3R)-3-Hydroxyhexanoyl-[acyl-carrier protein] <=> trans-Hex-2-enoyl-[acp]. (3R)-3-Hydroxyhexanoyl-[acyl-carrier protein] <=> trans-Hex-2-enoyl-[acp] + H2O (R04954, EC 4.2.1.59). Catalysed by 3-hydroxyacyl-[acyl-carrier protein] dehydratase / trans-2-decenoyl-[acyl-carrier protein] isomerase: RPB_0613; 3-hydroxyacyl-[acyl-carrier-protein] dehydratase: RPB_2818, RPB_3354.
8) trans-Hex-2-enoyl-[acp] <=> Hexanoyl-[acp]. Hexanoyl-[acp] + NAD+ <=> trans-Hex-2-enoyl-[acp] + NADH + H+ (R04955, EC 1.3.1.9). Catalysed by enoyl-[acyl-carrier protein] reductase I: RPB_0611, RPB_1025, RPB_1211. Alternatively: Hexanoyl-[acp] + NADP+ <=> trans-Hex-2-enoyl-[acp] + NADPH + H+ (R04956, EC 1.3.1.10). Catalysed by enoyl-[acyl-carrier protein] reductase I: RPB_0611, RPB_1025, RPB_1211.
9) Hexanoyl-[acp] + Malonyl-[acyl-carrier protein] => 3-Oxooctanoyl-[acp]. Hexanoyl-[acp] + Malonyl-[acyl-carrier protein] <=> 3-Oxooctanoyl-[acp] + CO2 + Acyl-carrier protein (R04957, EC 2.3.1.179, 2.3.1.41). Catalysed by 3-oxoacyl-[acyl-carrier-protein] synthase I: RPB_0612; 3-oxoacyl-[acyl-carrier-protein] synthase II: RPB_2469, RPB_3355, RPB_3356.
10) 3-Oxooctanoyl-[acp] <=> (3R)-3-Hydroxyoctanoyl-[acyl-carrier protein]. (3R)-3-Hydroxyoctanoyl-[acyl-carrier protein] + NADP+ <=> 3-Oxooctanoyl-[acp] + NADPH + H+ (R04536, EC 1.1.1.100). Catalysed by 3-oxoacyl-[acyl-carrier protein] reductase: RPB_0994, RPB_1150, RPB_2467, RPB_3076, RPB_3242, RPB_3849, RPB_3897, RPB_4075, RPB_4527, RPB_4528.
11) (3R)-3-Hydroxyoctanoyl-[acyl-carrier protein] <=> trans-Oct-2-enoyl-[acp]. (3R)-3-Hydroxyoctanoyl-[acyl-carrier protein] <=> trans-Oct-2-enoyl-[acp] + H2O (R04537, EC 4.2.1.59). Catalysed by 3-hydroxyacyl-[acyl-carrier protein] dehydratase / trans-2-decenoyl-[acyl-carrier protein] isomerase: RPB_0613; 3-hydroxyacyl-[acyl-carrier-protein] dehydratase: RPB_2818, RPB_3354.
12) trans-Oct-2-enoyl-[acp] <=> Octanoyl-[acp]. Octanoyl-[acp] + NAD+ <=> trans-Oct-2-enoyl-[acp] + NADH + H+ (R04958, EC 1.3.1.9). Catalysed by enoyl-[acyl-carrier protein] reductase I: RPB_0611, RPB_1025, RPB_1211. Alternatively: Octanoyl-[acp] + NADP+ <=> trans-Oct-2-enoyl-[acp] + NADPH + H+ (R04959, EC 1.3.1.10). Catalysed by enoyl-[acyl-carrier protein] reductase I: RPB_0611, RPB_1025, RPB_1211.
13) Octanoyl-[acp] + Malonyl-[acyl-carrier protein] => 3-Oxodecanoyl-[acp]. Octanoyl-[acp] + Malonyl-[acyl-carrier protein] <=> 3-Oxodecanoyl-[acp] + CO2 + Acyl-carrier protein (R04960, EC 2.3.1.179, 2.3.1.41). Catalysed by 3-oxoacyl-[acyl-carrier-protein] synthase I: RPB_0612; 3-oxoacyl-[acyl-carrier-protein] synthase II: RPB_2469, RPB_3355, RPB_3356.
14) 3-Oxodecanoyl-[acp] <=> (3R)-3-Hydroxydecanoyl-[acyl-carrier protein]. (3R)-3-Hydroxydecanoyl-[acyl-carrier protein] + NADP+ <=> 3-Oxodecanoyl-[acp] + NADPH (R04534, EC 1.1.1.100). Catalysed by 3-oxoacyl-[acyl-carrier protein] reductase: RPB_0994, RPB_1150, RPB_2467, RPB_3076, RPB_3242, RPB_3849, RPB_3897, RPB_4075, RPB_4527, RPB_4528.
15) (3R)-3-Hydroxydecanoyl-[acyl-carrier protein] <=> trans-Dec-2-enoyl-[acp]. (3R)-3-Hydroxydecanoyl-[acyl-carrier protein] <=> trans-Dec-2-enoyl-[acp] + H2O (R04535, EC 4.2.1.59). Catalysed by 3-hydroxyacyl-[acyl-carrier protein] dehydratase / trans-2-decenoyl-[acyl-carrier protein] isomerase: RPB_0613; 3-hydroxyacyl-[acyl-carrier-protein] dehydratase: RPB_2818, RPB_3354.
16) trans-Dec-2-enoyl-[acp] <=> Decanoyl-[acp]. Decanoyl-[acp] + NAD+ <=> trans-Dec-2-enoyl-[acp] + NADH + H+ (R04961, EC 1.3.1.9). Catalysed by enoyl-[acyl-carrier protein] reductase I: RPB_0611, RPB_1025, RPB_1211. Alternatively: Decanoyl-[acp] + NADP+ <=> trans-Dec-2-enoyl-[acp] + NADPH + H+ (R04962, EC 1.3.1.10). Catalysed by enoyl-[acyl-carrier protein] reductase I: RPB_0611, RPB_1025, RPB_1211.
17) Decanoyl-[acp] + Malonyl-[acyl-carrier protein] => 3-Oxododecanoyl-[acp]. Decanoyl-[acp] + Malonyl-[acyl-carrier protein] <=> 3-Oxododecanoyl-[acp] + CO2 + Acyl-carrier protein (R04963, EC 2.3.1.179, 2.3.1.41). Catalysed by 3-oxoacyl-[acyl-carrier-protein] synthase I: RPB_0612; 3-oxoacyl-[acyl-carrier-protein] synthase II: RPB_2469, RPB_3355, RPB_3356.
18) 3-Oxododecanoyl-[acp] <=> (3R)-3-Hydroxydodecanoyl-[acyl-carrier protein]. (3R)-3-Hydroxydodecanoyl-[acyl-carrier protein] + NADP+ <=> 3-Oxododecanoyl-[acp] + NADPH + H+ (R04964, EC 1.1.1.100). Catalysed by 3-oxoacyl-[acyl-carrier protein] reductase: RPB_0994, RPB_1150, RPB_2467, RPB_3076, RPB_3242, RPB_3849, RPB_3897, RPB_4075, RPB_4527, RPB_4528.
19) (3R)-3-Hydroxydodecanoyl-[acyl-carrier protein] <=> trans-Dodec-2-enoyl-[acp]. (3R)-3-Hydroxydodecanoyl-[acyl-carrier protein] <=> trans-Dodec-2-enoyl-[acp] + H2O (R04965, EC 4.2.1.59). Catalysed by 3-hydroxyacyl-[acyl-carrier protein] dehydratase / trans-2-decenoyl-[acyl-carrier protein] isomerase: RPB_0613; 3-hydroxyacyl-[acyl-carrier-protein] dehydratase: RPB_2818, RPB_3354.
20) trans-Dodec-2-enoyl-[acp] <=> Dodecanoyl-[acyl-carrier protein]. Dodecanoyl-[acyl-carrier protein] + NAD+ <=> trans-Dodec-2-enoyl-[acp] + NADH + H+ (R04724, EC 1.3.1.9). Catalysed by enoyl-[acyl-carrier protein] reductase I: RPB_0611, RPB_1025, RPB_1211. Alternatively: Dodecanoyl-[acyl-carrier protein] + NADP+ <=> trans-Dodec-2-enoyl-[acp] + NADPH + H+ (R04725, EC 1.3.1.10). Catalysed by enoyl-[acyl-carrier protein] reductase I: RPB_0611, RPB_1025, RPB_1211.
21) Dodecanoyl-[acyl-carrier protein] + Malonyl-[acyl-carrier protein] => 3-Oxotetradecanoyl-[acp]. Dodecanoyl-[acyl-carrier protein] + Malonyl-[acyl-carrier protein] <=> 3-Oxotetradecanoyl-[acp] + CO2 + Acyl-carrier protein (R04726, EC 2.3.1.179, 2.3.1.41). Catalysed by 3-oxoacyl-[acyl-carrier-protein] synthase I: RPB_0612; 3-oxoacyl-[acyl-carrier-protein] synthase II: RPB_2469, RPB_3355, RPB_3356.
22) 3-Oxotetradecanoyl-[acp] <=> (3R)-3-Hydroxytetradecanoyl-[acyl-carrier protein]. (3R)-3-Hydroxytetradecanoyl-[acyl-carrier protein] + NADP+ <=> 3-Oxotetradecanoyl-[acp] + NADPH + H+ (R04566, EC 1.1.1.100). Catalysed by 3-oxoacyl-[acyl-carrier protein] reductase: RPB_0994, RPB_1150, RPB_2467, RPB_3076, RPB_3242, RPB_3849, RPB_3897, RPB_4075, RPB_4527, RPB_4528.
23) (3R)-3-Hydroxytetradecanoyl-[acyl-carrier protein] <=> trans-Tetradec-2-enoyl-[acp]. (3R)-3-Hydroxytetradecanoyl-[acyl-carrier protein] <=> trans-Tetradec-2-enoyl-[acp] + H2O (R04568, EC 4.2.1.59). Catalysed by 3-hydroxyacyl-[acyl-carrier protein] dehydratase / trans-2-decenoyl-[acyl-carrier protein] isomerase: RPB_0613; 3-hydroxyacyl-[acyl-carrier-protein] dehydratase: RPB_2818, RPB_3354.
24) trans-Tetradec-2-enoyl-[acp] <=> Tetradecanoyl-[acp]. Tetradecanoyl-[acp] + NAD+ <=> trans-Tetradec-2-enoyl-[acp] + NADH + H+ (R04966, EC 1.3.1.9). Catalysed by enoyl-[acyl-carrier protein] reductase I: RPB_0611, RPB_1025, RPB_1211. Alternatively: Tetradecanoyl-[acp] + NADP+ <=> trans-Tetradec-2-enoyl-[acp] + NADPH + H+ (R04967, EC 1.3.1.10). Catalysed by enoyl-[acyl-carrier protein] reductase I: RPB_0611, RPB_1025, RPB_1211.
25) Tetradecanoyl-[acp] + Malonyl-[acyl-carrier protein] => 3-Oxohexadecanoyl-[acp]. Tetradecanoyl-[acp] + Malonyl-[acyl-carrier protein] <=> 3-Oxohexadecanoyl-[acp] + CO2 + Acyl-carrier protein (R04968, EC 2.3.1.179, 2.3.1.41). Catalysed by 3-oxoacyl-[acyl-carrier-protein] synthase I: RPB_0612; 3-oxoacyl-[acyl-carrier-protein] synthase II: RPB_2469, RPB_3355, RPB_3356.
26) 3-Oxohexadecanoyl-[acp] <=> (3R)-3-Hydroxypalmitoyl-[acyl-carrier protein]. (3R)-3-Hydroxypalmitoyl-[acyl-carrier protein] + NADP+ <=> 3-Oxohexadecanoyl-[acp] + NADPH + H+ (R04543, EC 1.1.1.100). Catalysed by 3-oxoacyl-[acyl-carrier protein] reductase: RPB_0994, RPB_1150, RPB_2467, RPB_3076, RPB_3242, RPB_3849, RPB_3897, RPB_4075, RPB_4527, RPB_4528.
27) (3R)-3-Hydroxypalmitoyl-[acyl-carrier protein] <=> trans-Hexadec-2-enoyl-[acp]. (3R)-3-Hydroxypalmitoyl-[acyl-carrier protein] <=> trans-Hexadec-2-enoyl-[acp] + H2O (R04544, EC 4.2.1.59). Catalysed by 3-hydroxyacyl-[acyl-carrier protein] dehydratase / trans-2-decenoyl-[acyl-carrier protein] isomerase: RPB_0613; 3-hydroxyacyl-[acyl-carrier-protein] dehydratase: RPB_2818, RPB_3354.
28) trans-Hexadec-2-enoyl-[acp] <=> Hexadecanoyl-[acp]. Hexadecanoyl-[acp] + NAD+ <=> trans-Hexadec-2-enoyl-[acp] + NADH + H+ (R04969, EC 1.3.1.9). Catalysed by enoyl-[acyl-carrier protein] reductase I: RPB_0611, RPB_1025, RPB_1211. Alternatively: Hexadecanoyl-[acp] + NADP+ <=> trans-Hexadec-2-enoyl-[acp] + NADPH + H+ (R04970, EC 1.3.1.10). Catalysed by enoyl-[acyl-carrier protein] reductase I: RPB_0611, RPB_1025, RPB_1211.

[Fatty acid biosynthesis, initiation (module M00082, complete in this genome)]
1) Acetyl-CoA <=> Malonyl-CoA. ATP + Acetyl-CoA + HCO3- <=> ADP + Orthophosphate + Malonyl-CoA (R00742, EC 6.4.1.2). Catalysed by acetyl-CoA carboxylase, biotin carboxylase subunit: RPB_3020; acetyl-CoA carboxylase carboxyl transferase subunit alpha: RPB_0532; acetyl-CoA carboxylase carboxyl transferase subunit beta: RPB_0633; acetyl-CoA carboxylase biotin carboxyl carrier protein: RPB_3019.
2) Malonyl-CoA => Malonyl-[acyl-carrier protein]. Malonyl-CoA + Acyl-carrier protein <=> CoA + Malonyl-[acyl-carrier protein] (R01626, EC 2.3.1.39). Catalysed by [acyl-carrier-protein] S-malonyltransferase: RPB_2466.
3) From the substrate of step 1: Acetyl-CoA => Acetyl-[acyl-carrier protein]. Reaction R01624. No gene is listed for this step.
4) Acetyl-[acyl-carrier protein] + Malonyl-[acyl-carrier protein] => Acetoacetyl-[acp]. Reaction R04355 (RPB_0612, RPB_2469, RPB_3355, RPB_3356), as in step 1 of module M00083.
* Alternative to steps 3-4: Acetyl-CoA + Malonyl-[acyl-carrier protein] => Acetoacetyl-[acp]. Acetyl-CoA + Malonyl-[acyl-carrier protein] <=> Acetoacetyl-[acp] + CoA + CO2 (R10707, EC 2.3.1.180). Catalysed by 3-oxoacyl-[acyl-carrier-protein] synthase III: RPB_2650.

[Further reactions]
* Hexadecanoic acid => Palmitoyl-CoA. ATP + Hexadecanoic acid + CoA <=> AMP + Palmitoyl-CoA + Diphosphate (R01280, EC 6.2.1.3). Catalysed by long-chain-fatty-acid---CoA ligase: RPB_0229, RPB_1153, RPB_1344, RPB_1560, RPB_1747, RPB_3077, RPB_3261, RPB_3597, RPB_4080, RPB_4229, RPB_4700.
* Acyl-[acyl-carrier protein] + Malonyl-[acyl-carrier protein] => 3-Oxoacyl-[acyl-carrier protein]. Acyl-[acyl-carrier protein] + Malonyl-[acyl-carrier protein] <=> 3-Oxoacyl-[acyl-carrier protein] + CO2 + Acyl-carrier protein (R02768, EC 2.3.1.179, 2.3.1.41). Catalysed by 3-oxoacyl-[acyl-carrier-protein] synthase I: RPB_0612; 3-oxoacyl-[acyl-carrier-protein] synthase II: RPB_2469, RPB_3355, RPB_3356.
* 3-Oxoacyl-[acyl-carrier protein] <=> (3R)-3-Hydroxyacyl-[acyl-carrier protein]. (3R)-3-Hydroxyacyl-[acyl-carrier protein] + NADP+ <=> 3-Oxoacyl-[acyl-carrier protein] + NADPH + H+ (R02767, EC 1.1.1.100). Catalysed by 3-oxoacyl-[acyl-carrier protein] reductase: RPB_0994, RPB_1150, RPB_2467, RPB_3076, RPB_3242, RPB_3849, RPB_3897, RPB_4075, RPB_4527, RPB_4528.
* (3R)-3-Hydroxyacyl-[acyl-carrier protein] <=> trans-2,3-Dehydroacyl-[acyl-carrier protein]. (3R)-3-Hydroxyacyl-[acyl-carrier protein] <=> trans-2,3-Dehydroacyl-[acyl-carrier protein] + H2O (R10208, EC 4.2.1.59). Catalysed by 3-hydroxyacyl-[acyl-carrier protein] dehydratase / trans-2-decenoyl-[acyl-carrier protein] isomerase: RPB_0613; 3-hydroxyacyl-[acyl-carrier-protein] dehydratase: RPB_2818, RPB_3354.
* trans-2,3-Dehydroacyl-[acyl-carrier protein] <=> Acyl-[acyl-carrier protein]. Acyl-[acyl-carrier protein] + NAD+ <=> trans-2,3-Dehydroacyl-[acyl-carrier protein] + NADH + H+ (R01403, EC 1.3.1.9). Catalysed by enoyl-[acyl-carrier protein] reductase I: RPB_0611, RPB_1025, RPB_1211.
* trans-2,3-Dehydroacyl-[acyl-carrier protein] <=> Acyl-[acyl-carrier protein]. Acyl-[acyl-carrier protein] + NADP+ <=> trans-2,3-Dehydroacyl-[acyl-carrier protein] + NADPH + H+ (R01404, EC 1.3.1.10). Catalysed by enoyl-[acyl-carrier protein] reductase I: RPB_0611, RPB_1025, RPB_1211.
* Hexadecanoyl-[acp] + Malonyl-[acyl-carrier protein] => 3-Oxostearoyl-[acp]. Hexadecanoyl-[acp] + Malonyl-[acyl-carrier protein] <=> 3-Oxostearoyl-[acp] + Acyl-carrier protein + CO2 (R07762, EC 2.3.1.179, 2.3.1.41). Catalysed by 3-oxoacyl-[acyl-carrier-protein] synthase I: RPB_0612; 3-oxoacyl-[acyl-carrier-protein] synthase II: RPB_2469, RPB_3355, RPB_3356.
* 3-Oxostearoyl-[acp] <=> (3R)-3-Hydroxyoctadecanoyl-[acyl-carrier protein]. 3-Oxostearoyl-[acp] + NADPH + H+ <=> (3R)-3-Hydroxyoctadecanoyl-[acyl-carrier protein] + NADP+ (R07763, EC 1.1.1.100). Catalysed by 3-oxoacyl-[acyl-carrier protein] reductase: RPB_0994, RPB_1150, RPB_2467, RPB_3076, RPB_3242, RPB_3849, RPB_3897, RPB_4075, RPB_4527, RPB_4528.
* (3R)-3-Hydroxyoctadecanoyl-[acyl-carrier protein] <=> (2E)-Octadecenoyl-[acp]. (3R)-3-Hydroxyoctadecanoyl-[acyl-carrier protein] <=> (2E)-Octadecenoyl-[acp] + H2O (R07764, EC 2.3.1.-, 4.2.1.-). Catalysed by 3-hydroxyacyl-[acyl-carrier-protein] dehydratase: RPB_2818, RPB_3354.
* (2E)-Octadecenoyl-[acp] <=> Octadecanoyl-[acyl-carrier protein]. (2E)-Octadecenoyl-[acp] + NADH + H+ <=> Octadecanoyl-[acyl-carrier protein] + NAD+ (R07765, EC 1.3.1.9). Catalysed by enoyl-[acyl-carrier protein] reductase I: RPB_0611, RPB_1025, RPB_1211.
* trans-Dec-2-enoyl-[acp] <=> cis-Dec-3-enoyl-[acp] (R07639, EC 5.3.3.14). Catalysed by 3-hydroxyacyl-[acyl-carrier protein] dehydratase / trans-2-decenoyl-[acyl-carrier protein] isomerase: RPB_0613.
* Long-chain fatty acid => Long-chain acyl-CoA. ATP + Long-chain fatty acid + CoA <=> AMP + Diphosphate + Long-chain acyl-CoA (R00390, EC 6.2.1.3). Catalysed by long-chain-fatty-acid---CoA ligase: RPB_0229, RPB_1153, RPB_1344, RPB_1560, RPB_1747, RPB_3077, RPB_3261, RPB_3597, RPB_4080, RPB_4229, RPB_4700.

[Other genes on the map]
* RPB_2468: acyl carrier protein [K02078]

[Modules complete in this genome]
* beta-Oxidation, acyl-CoA synthesis (M00086)
* Fatty acid biosynthesis, initiation (M00082)
* Fatty acid biosynthesis, elongation (M00083)
